Chloroalkane and chloroalkene degradation in Cryptococcus neoformans var. neoformans serotype D (strain JEC21 / ATCC MYA-565)
Subsystem of Path2Models BMID000000140372, a genome-scale metabolic model of Cryptococcus neoformans var. neoformans serotype D (strain JEC21 / ATCC MYA-565). It holds 6 reactions and 14 genes.
The model assigns no subsystems; reactions are grouped by the KEGG pathway of their KEGG reaction, so a group may be only a fragment of its pathway. Arrows are two-way because the pipeline did not curate directions.

- H(+) + NADH(2-) + acetyl-CoA(4-) <=> CoA + oxirane + NAD(+) in the intracellular. R05351 (EC 1.1.1.-), encoded by CNA02630 or CNB04710 or CND03740 or CNE00820 or CNM00370. KEGG R05351.
- H(+) + NADH(2-) + trans-3-Chloroallyl aldehyde <=> 3-chloroprop-2-en-1-ol + NAD(+) in the intracellular. trans-3-Chloro-2-propene-1-ol:NAD+ oxidoreductase (EC 1.1.1.1), encoded by CNE00710 or CNG00600 or CNM01690. KEGG R05233.
- H(+) + NADH(2-) + cis-3-Chloroallyl aldehyde <=> cis-3-chloroprop-2-en-1-ol + NAD(+) in the intracellular. cis-3-chloro-2-propene-1-ol:NAD+ oxidoreductase (EC 1.1.1.1), encoded by CNE00710 or CNG00600 or CNM01690. KEGG R05234.
- 2 H(+) + NADH(2-) + chloroacetate <=> chloroacetaldehyde + H2O + NAD(+) in the intracellular. Chloroacetaldehyde:NAD+ oxidoreductase (EC 1.2.1.-, 1.2.1.3), encoded by CNA07130 or CND02060 or CNF03900 or CNL05070 or CNM00220 or CNM00290. KEGG R05286.
- H2O + trans-3-Chloroallyl aldehyde <=> 2 H(+) + 3-chloroacrylate in the intracellular. R05237 (EC 1.2.1.3), encoded by CNA07130 or CND02060 or CNF03900 or CNL05070 or CNM00220 or CNM00290. KEGG R05237.
- H2O + cis-3-Chloroallyl aldehyde <=> 2 H(+) + cis-3-Chloroacrylic acid in the intracellular. R05238 (EC 1.2.1.3), encoded by CNA07130 or CND02060 or CNF03900 or CNL05070 or CNM00220 or CNM00290. KEGG R05238.